stearate biosynthesis IV in an organism or community that the file does not name
Subsystem of Cecum.out.p_ctg.gfa.seq.fa.len.circular.fa.120 (ParkinsonLab/ChickenGIT_modeling), a genome-scale metabolic model of an organism or community that the file does not name. It holds 70 reactions and 5 genes.

1. Butanoate:CoA ligase (AMP-forming) (rxn00873_c0), EC 6.2.1.3
   ATP + CoA + Butyrate → PPi + H+ + AMP + Butyryl-CoA  (cytosol)
   KEGG R01176; MetaNetX MNXR106852

2. Palmitate:CoA ligase (AMP-forming) (rxn00947_c0), EC 6.2.1.3
   ATP + CoA + Palmitate → PPi + H+ + AMP + Palmitoyl-CoA  (cytosol)
   KEGG R01280; MetaNetX MNXR99153

3. FACOAL140(ISO) (rxn05247_c0), EC 6.2.1.3
   ATP + CoA + fa1 → PPi + AMP + fa1coa  (cytosol)

4. FACOAL150(anteiso) (rxn05248_c0), EC 6.2.1.3
   ATP + CoA + fa4 → PPi + AMP + fa4coa  (cytosol)

5. FACOAL150(ISO) (rxn05249_c0), EC 6.2.1.3
   ATP + CoA + fa3 → PPi + AMP + fa3coa  (cytosol)

6. FACOAL160(ISO) (rxn05250_c0), EC 6.2.1.3
   ATP + CoA + fa6 → PPi + AMP + fa6coa  (cytosol)

7. FACOAL170(anteiso) (rxn05251_c0), EC 6.2.1.3
   ATP + CoA + fa12 → PPi + AMP + fa12coa  (cytosol)

8. FACOAL170(ISO) (rxn05252_c0), EC 6.2.1.3
   ATP + CoA + fa11 → PPi + AMP + fa11coa  (cytosol)

9. (3R)-3-Hydroxybutanoyl-[acyl-carrier-protein] hydro-lyase (rxn05329_c0), EC 4.2.1.59, 4.2.1.58, 4.2.1.60, 4.2.1.61
   (R)-3-Hydroxybutanoyl-[acyl-carrier protein] → H2O + But-2-enoyl-[acyl-carrier protein]  (cytosol)
   KEGG R04428; MetaNetX MNXR94886

10. 3-hydroxyacyl-[acyl-carrier-protein] dehydratase (n-C4:0) (rxn07981_c0), EC 4.2.1.59, 4.2.1.58, 4.2.1.60, 4.2.1.61
   (R)-3-Hydroxyacyl-[acyl-carrier protein] ⇌ H2O + But-2-enoyl-[acyl-carrier protein]  (cytosol)

11. (3R)-3-Hydroxybutanoyl-[acyl-carrier-protein] hydro-lyase (rxn05330_c0), EC 2.3.1.85, 2.3.1.86
   D-3-Hydroxyhexanoyl-[acp] ⇌ H2O + (2E)-Hexenoyl-[acp]  (cytosol)
   Genes: Cecum_out_p_ctg_gfa_seq_fa_len_circular__73314_72046
   KEGG R04954; MetaNetX MNXR94887

12. (3R)-3-Hydroxypalmitoyl-[acyl-carrier-protein] hydro-lyase (rxn05332_c0), EC 2.3.1.85, 2.3.1.86
   R-3-hydroxypalmitoyl-acyl-carrierprotein- ⇌ H2O + (2E)-Hexadecenoyl-[acp]  (cytosol)
   Genes: Cecum_out_p_ctg_gfa_seq_fa_len_circular__73314_72046
   KEGG R04544; MetaNetX MNXR94881

13. (3R)-3-Hydroxybutanoyl-[acyl-carrier-protein] hydro-lyase (rxn05333_c0), EC 2.3.1.85, 2.3.1.86
   (R)-3-Hydroxydecanoyl-[acyl-carrier protein] ⇌ H2O + (2E)-Decenoyl-[acp]  (cytosol)
   Genes: Cecum_out_p_ctg_gfa_seq_fa_len_circular__73314_72046
   KEGG R04535; MetaNetX MNXR94876

14. (3R)-3-Hydroxybutanoyl-[acyl-carrier-protein] hydro-lyase (rxn05334_c0), EC 2.3.1.85, 2.3.1.86
   (R)-3-Hydroxyoctanoyl-[acyl-carrier protein] → H2O + (2E)-Octenoyl-[acp]  (cytosol)
   Genes: Cecum_out_p_ctg_gfa_seq_fa_len_circular__73314_72046
   KEGG R04537; MetaNetX MNXR94888

15. (3R)-3-Hydroxypalmitoyl-[acyl-carrier-protein] hydro-lyase (rxn05335_c0), EC 2.3.1.85, 2.3.1.86
   HMA ⇌ H2O + (2E)-Tetradecenoyl-[acp]  (cytosol)
   Genes: Cecum_out_p_ctg_gfa_seq_fa_len_circular__73314_72046
   KEGG R04568; MetaNetX MNXR94879

16. Octanoyl-[acyl-carrier protein]:malonyl-[acyl-carrier-protein] C-acyltransferase (decarboxylating) (rxn05343_c0), EC 2.3.1.179, 2.3.1.41
   H+ + Octanoyl-ACP + Malonyl-acyl-carrierprotein- → CO2 + 3-oxodecanoyl-acp + ACP  (cytosol)
   Genes: Cecum_out_p_ctg_gfa_seq_fa_len_circular__195841_194612 or Cecum_out_p_ctg_gfa_seq_fa_len_circular__198476_197550 or Cecum_out_p_ctg_gfa_seq_fa_len_circular__73314_72046
   KEGG R04960; MetaNetX MNXR109251

17. Tetradecanoyl-[acyl-carrier protein]:malonyl-[acyl-carrier-protein] C-acyltransferase (decarboxylating) (rxn05344_c0), EC 2.3.1.179, 2.3.1.41
   H+ + Myristoyl-ACP + Malonyl-acyl-carrierprotein- → CO2 + 3-oxohexadecanoyl-acp + ACP  (cytosol)
   Genes: Cecum_out_p_ctg_gfa_seq_fa_len_circular__195841_194612 or Cecum_out_p_ctg_gfa_seq_fa_len_circular__198476_197550 or Cecum_out_p_ctg_gfa_seq_fa_len_circular__73314_72046
   KEGG R04968; MetaNetX MNXR109257

18. dodecanoyl-[acyl-carrier-protein]:malonyl-[acyl-carrier-protein] C-acyltransferase (decarboxylating) (rxn05345_c0), EC 2.3.1.179, 2.3.1.41
   H+ + Dodecanoyl-ACP + Malonyl-acyl-carrierprotein- → CO2 + 3-oxotetradecanoyl-acp + ACP  (cytosol)
   Genes: Cecum_out_p_ctg_gfa_seq_fa_len_circular__195841_194612 or Cecum_out_p_ctg_gfa_seq_fa_len_circular__198476_197550 or Cecum_out_p_ctg_gfa_seq_fa_len_circular__73314_72046
   KEGG R04726; MetaNetX MNXR109082

19. butyryl-[acyl-carrier protein]:malonyl-[acyl-carrier-protein] C-acyltransferase (decarboxylating) (rxn05346_c0), EC 2.3.1.179, 2.3.1.41
   H+ + Butyryl-ACP + Malonyl-acyl-carrierprotein- → CO2 + 3-Oxohexanoyl-[acp] + ACP  (cytosol)
   Genes: Cecum_out_p_ctg_gfa_seq_fa_len_circular__195841_194612 or Cecum_out_p_ctg_gfa_seq_fa_len_circular__198476_197550 or Cecum_out_p_ctg_gfa_seq_fa_len_circular__73314_72046
   KEGG R04952; MetaNetX MNXR109245

20. Decanoyl-[acyl-carrier protein]:malonyl-[acyl-carrier-protein] C-acyltransferase (decarboxylating) (rxn05348_c0), EC 2.3.1.179, 2.3.1.41
   H+ + Decanoyl-ACP + Malonyl-acyl-carrierprotein- → CO2 + 3-oxododecanoyl-acp + ACP  (cytosol)
   Genes: Cecum_out_p_ctg_gfa_seq_fa_len_circular__195841_194612 or Cecum_out_p_ctg_gfa_seq_fa_len_circular__198476_197550 or Cecum_out_p_ctg_gfa_seq_fa_len_circular__73314_72046
   KEGG R04963; MetaNetX MNXR109254

21. hexanoyl-[acyl-carrier protein]:malonyl-[acyl-carrier-protein] C-acyltransferase (decarboxylating) (rxn05350_c0), EC 2.3.1.179, 2.3.1.41
   H+ + Hexanoyl-ACP + Malonyl-acyl-carrierprotein- → CO2 + 3-oxooctanoyl-acp + ACP  (cytosol)
   Genes: Cecum_out_p_ctg_gfa_seq_fa_len_circular__195841_194612 or Cecum_out_p_ctg_gfa_seq_fa_len_circular__198476_197550 or Cecum_out_p_ctg_gfa_seq_fa_len_circular__73314_72046
   KEGG R04957; MetaNetX MNXR109248

22. Dodecanoyl-[acyl-carrier-protein] hydrolase (rxn06556_c0), EC 3.1.2.21
   H2O + Dodecanoyl-ACP → H+ + ACP + ddca  (cytosol)
   Genes: Cecum_out_p_ctg_gfa_seq_fa_len_circular__1487018_1489249 or Cecum_out_p_ctg_gfa_seq_fa_len_circular__741189_743138
   KEGG R04014; MetaNetX MNXR108591

23. acyl-coenzyme A ligase (rxn09452_c0), EC 6.2.1.3
   ATP + CoA + ddca → PPi + H+ + AMP + Lauroyl-CoA  (cytosol)
   MetaNetX MNXR120051

24. (3R)-3-Hydroxypalmitoyl-[acyl-carrier protein] hydro-lyase (rxn06698_c0), EC 4.2.1.59, 4.2.1.58, 4.2.1.60, 4.2.1.61
   R-3-hydroxypalmitoyl-acyl-carrierprotein- ⇌ H2O + 2-Hexadecenoyl-[acyl-carrier protein]  (cytosol)

25. 3-hydroxyacyl-[acyl-carrier-protein] dehydratase (n-C12:1) (rxn07976_c0), EC 4.2.1.59, 4.2.1.58, 4.2.1.60, 4.2.1.61
   (R)-3-hydroxy-cis-dodec-5-enoyl-[acyl-carrier protein] → H2O + trans-3-cis-5-dodecenoyl-[acyl-carrier protein]  (cytosol)

26. 3-hydroxyacyl-[acyl-carrier-protein] dehydratase (n-C14:1) (rxn07977_c0), EC 4.2.1.59, 4.2.1.58, 4.2.1.60, 4.2.1.61
   (R)-3-hydroxy-cis-myristol-7-eoyl-[acyl-carrier protein] → H2O + trans-3-cis-7-myristoleoyl-[acyl-carrier protein]  (cytosol)

27. 3-hydroxyacyl-[acyl-carrier-protein] dehydratase (n-C16:1) (rxn07978_c0), EC 4.2.1.59, 4.2.1.58, 4.2.1.60, 4.2.1.61
   (R)-3-hydroxy-cis-palm-9-eoyl-[acyl-carrier protein] → H2O + trans-3-cis-9-palmitoleoyl-[acyl-carrier protein]  (cytosol)

28. 3-hydroxyacyl-[acyl-carrier-protein] dehydratase (n-C18:0) (rxn07979_c0), EC 4.2.1.59, 4.2.1.58, 4.2.1.60, 4.2.1.61
   R-3-Hydroxyoctadecanoyl-acyl-carrierprotein- → H2O + trans-octadec-2-enoyl-[acyl-carrier protein]  (cytosol)
   KEGG R07764; MetaNetX MNXR94883

29. 3-hydroxyacyl-[acyl-carrier-protein] dehydratase (n-C18:1) (rxn07980_c0), EC 4.2.1.59, 4.2.1.58, 4.2.1.60, 4.2.1.61
   (R)-3-hydroxy-cis-vacc-11-enoyl-[acyl-carrier protein] → H2O + trans-3-cis-11-vacceoyl-[acyl-carrier protein]  (cytosol)

30. 3-oxoacyl-[acyl-carrier-protein] synthase (n-C12:1) (rxn07997_c0), EC 2.3.1.179, 2.3.1.41
   H+ + Malonyl-acyl-carrierprotein- + cis-dec-3-enoyl-[acyl-carrier protein] → CO2 + ACP + 3-oxo-cis-dodec-5-enoyl-[acyl-carrier protein]  (cytosol)
   Genes: Cecum_out_p_ctg_gfa_seq_fa_len_circular__195841_194612

31. 3-oxoacyl-[acyl-carrier-protein] synthase (n-C14:1) (rxn07998_c0), EC 2.3.1.179, 2.3.1.41
   H+ + Malonyl-acyl-carrierprotein- + cis-dodec-5-enoyl-[acyl-carrier protein] → CO2 + ACP + 3-oxo-cis-myristol-7-eoyl-[acyl-carrier protein]  (cytosol)
   Genes: Cecum_out_p_ctg_gfa_seq_fa_len_circular__195841_194612

32. 3-oxoacyl-[acyl-carrier-protein] synthase (n-C16:1) (rxn08000_c0), EC 2.3.1.179, 2.3.1.41
   H+ + Malonyl-acyl-carrierprotein- + Tetradecenoyl-ACP → CO2 + ACP + 3-oxo-cis-palm-9-eoyl-[acyl-carrier protein]  (cytosol)
   Genes: Cecum_out_p_ctg_gfa_seq_fa_len_circular__195841_194612

33. 3-oxoacyl-[acyl-carrier-protein] synthase (n-C18:0) (rxn08001_c0), EC 2.3.1.179, 2.3.1.41
   H+ + Malonyl-acyl-carrierprotein- + Palmitoyl-ACP → CO2 + ACP + 3-Oxooctadecanoyl-[acyl-carrier protein]  (cytosol)
   Genes: Cecum_out_p_ctg_gfa_seq_fa_len_circular__195841_194612

34. 3-oxoacyl-[acyl-carrier-protein] synthase (n-C18:1) (rxn08002_c0), EC 2.3.1.179, 2.3.1.41
   H+ + Malonyl-acyl-carrierprotein- + Hexadecenoyl-ACP → CO2 + ACP + 3-oxo-cis-vacc-11-enoyl-[acyl-carrier protein]  (cytosol)
   Genes: Cecum_out_p_ctg_gfa_seq_fa_len_circular__195841_194612

35. fatty-acyl-ACP hydrolase (rxn08433_c0), EC 3.1.2.14
   H2O + Decanoyl-ACP → H+ + ACP + Decanoate  (cytosol)
   KEGG R08158; MetaNetX MNXR111735

36. fatty-acid--CoA ligase (decanoate), peroxisomal (rxn09453_c0), EC 6.2.1.3
   ATP + CoA + Decanoate → PPi + H+ + AMP + Decanoyl-CoA  (cytosol)
   MetaNetX MNXR118203

37. fatty-acyl-ACP hydrolase (rxn08434_c0), EC 3.1.2.14
   H2O + Myristoyl-ACP → H+ + ACP + Myristic acid  (cytosol)
   KEGG R08159; MetaNetX MNXR111736

38. acyl-coenzyme A ligase (rxn05736_c0), EC 6.2.1.3
   ATP + CoA + Myristic acid → PPi + H+ + AMP + Myristoyl-CoA  (cytosol)

39. fatty-acyl-ACP hydrolase (rxn08438_c0), EC 3.1.2.14
   H2O + Octanoyl-ACP → H+ + ACP + octanoate  (cytosol)
   KEGG R08157; MetaNetX MNXR111734

40. octanoyl-CoA ligase (rxn09444_c0), EC 6.2.1.3
   ATP + CoA + octanoate → PPi + H+ + AMP + Octanoyl-CoA  (cytosol)
   MetaNetX MNXR99205

41. fatty-acid-CoA ligase (decanoate transport via vectoral Co-A coupling) (rxn08448_c0), EC 6.2.1.3
   ATP [cytosol] + CoA [cytosol] + H+ [extracellular space] + Decanoate [extracellular space] → PPi [cytosol] + 2 H+ [cytosol] + AMP [cytosol] + Decanoyl-CoA [cytosol]

42. fatty-acid-CoA ligase (dodecanoate transport via vectoral Co-A coupling) (rxn08449_c0), EC 6.2.1.3
   ATP [cytosol] + CoA [cytosol] + H+ [extracellular space] + ddca [extracellular space] → PPi [cytosol] + 2 H+ [cytosol] + AMP [cytosol] + Lauroyl-CoA [cytosol]

43. fatty-acid-CoA ligase (tetradecanoate transport via vectoral Co-A coupling) (rxn08450_c0), EC 6.2.1.3
   ATP [cytosol] + CoA [cytosol] + H+ [extracellular space] + Myristic acid [extracellular space] → PPi [cytosol] + 2 H+ [cytosol] + AMP [cytosol] + Myristoyl-CoA [cytosol]

44. fatty-acid-CoA ligase (tetradecenoate transport via vectoral Co-A coupling) (rxn08451_c0), EC 6.2.1.3
   ATP [cytosol] + CoA [cytosol] + H+ [extracellular space] + tetradecenoate [extracellular space] → PPi [cytosol] + H+ [cytosol] + AMP [cytosol] + Tetradecenoyl-CoA [cytosol]

45. fatty-acid-CoA ligase (hexadecanoate transport via vectoral Co-A coupling) (rxn08452_c0), EC 6.2.1.3
   ATP [cytosol] + CoA [cytosol] + H+ [extracellular space] + Palmitate [extracellular space] → PPi [cytosol] + 2 H+ [cytosol] + AMP [cytosol] + Palmitoyl-CoA [cytosol]

46. fatty-acid-CoA ligase (hexadecenoate transport via vectoral Co-A coupling) (rxn08453_c0), EC 6.2.1.3
   ATP [cytosol] + CoA [cytosol] + H+ [extracellular space] + hexadecenoate [extracellular space] → PPi [cytosol] + H+ [cytosol] + AMP [cytosol] + Hexadecenoyl-CoA [cytosol]

47. fatty-acid-CoA ligase (octadecanoate transport via vectoral Co-A coupling) (rxn08454_c0), EC 6.2.1.3
   ATP [cytosol] + CoA [cytosol] + H+ [extracellular space] + ocdca [extracellular space] → PPi [cytosol] + 2 H+ [cytosol] + AMP [cytosol] + strcoa [cytosol]

48. fatty-acid-CoA ligase (octadecenoate transport via vectoral Co-A coupling) (rxn08455_c0), EC 6.2.1.3
   ATP [cytosol] + CoA [cytosol] + H+ [extracellular space] + octadecenoate [extracellular space] → PPi [cytosol] + H+ [cytosol] + AMP [cytosol] + Octadecenoyl-CoA [cytosol]

49. fatty-acid-CoA ligase (hexanoate transport via vectoral Co-A coupling) (rxn08456_c0), EC 6.2.1.3
   ATP [cytosol] + CoA [cytosol] + H+ [extracellular space] + Hexanoate [extracellular space] → PPi [cytosol] + 2 H+ [cytosol] + AMP [cytosol] + Hexanoyl-CoA [cytosol]

50. fatty-acid-CoA ligase (octanoate transport via vectoral Co-A coupling) (rxn08457_c0), EC 6.2.1.3
   ATP [cytosol] + CoA [cytosol] + H+ [extracellular space] + octanoate [extracellular space] → PPi [cytosol] + 2 H+ [cytosol] + AMP [cytosol] + Octanoyl-CoA [cytosol]

51. fatty-acid--CoA ligase (octadecynoate) (rxn09447_c0), EC 6.2.1.3
   ATP + CoA + octadecynoate → PPi + AMP + Octadecynoyl-CoA  (cytosol)

52. fatty-acyl-ACP hydrolase (rxn09456_c0), EC 3.1.2.14
   H2O + Octadecanoyl-ACP → H+ + ACP + ocdca  (cytosol)

53. acyl-coenzyme A ligase (rxn09449_c0), EC 6.2.1.3
   ATP + CoA + ocdca → PPi + H+ + AMP + strcoa  (cytosol)
   MetaNetX MNXR99164

54. fatty-acid--CoA ligase (Iso-C16:1) (rxn10019_c0), EC 6.2.1.3
   ATP + CoA + Fatty acid (Iso-C16:1) ⇌ PPi + H+ + AMP + Iso-C16:1 CoA  (cytosol)

55. fatty-acid--CoA ligase (anteiso-C17:1) (rxn10020_c0), EC 6.2.1.3
   ATP + CoA + Fatty acid (Anteiso-C17:1) ⇌ PPi + H+ + AMP + Anteiso-C17:1 CoA  (cytosol)

56. fatty-acid--CoA ligase (Iso-C17:1) (rxn10021_c0), EC 6.2.1.3
   ATP + CoA + Fatty acid (Iso-C17:1) ⇌ PPi + H+ + AMP + Iso-C17:1 CoA  (cytosol)

57. fatty-acid--CoA ligase (Iso-C14:0) (rxn10404_c0), EC 6.2.1.3
   ATP + CoA + fa1 → PPi + AMP + Iso-C14:0 CoA  (cytosol)

58. fatty-acid--CoA ligase (anteiso-C15:0) (rxn10405_c0), EC 6.2.1.3
   ATP + CoA + fa4 → PPi + AMP + Anteiso-C15:0 CoA  (cytosol)

59. fatty-acid--CoA ligase (Iso-C15:0) (rxn10406_c0), EC 6.2.1.3
   ATP + CoA + fa3 → PPi + AMP + Iso-C15:0 CoA  (cytosol)

60. fatty-acid--CoA ligase (Iso-C16:0) (rxn10407_c0), EC 6.2.1.3
   ATP + CoA + fa6 → PPi + AMP + Iso-C16:0 CoA  (cytosol)

61. fatty-acid--CoA ligase (Iso-C17:0) (rxn10409_c0), EC 6.2.1.3
   ATP + CoA + fa11 → PPi + AMP + Iso-C17:0 CoA  (cytosol)

62. acyl coa transferase (c18:1(c9)) (rxn12282_c0), EC 6.2.1.3
   ATP + CoA + Oleate → PPi + H+ + AMP + cis-octadec-9-enoyl-coa  (cytosol)
   MetaNetX MNXR122919

63. b-ketoacyl synthetase (Iso-C14:0) (rxn13667_c0), EC 2.3.1.179, 2.3.1.41
   12 H+ + 8 NADPH + 4 Malonyl-acyl-carrierprotein- + Iso-C6:0 ACP → 4 H2O + 8 NADP + 4 CO2 + 4 ACP + Iso-C14:0 ACP  (cytosol)
   Genes: Cecum_out_p_ctg_gfa_seq_fa_len_circular__195841_194612

64. b-ketoacyl synthetase (Iso-C15:0) (rxn13668_c0), EC 2.3.1.179, 2.3.1.41
   12 H+ + 8 NADPH + 4 Malonyl-acyl-carrierprotein- + Iso-C7:0 ACP → 4 H2O + 8 NADP + 4 CO2 + 4 ACP + iso-C15:0 ACP  (cytosol)
   Genes: Cecum_out_p_ctg_gfa_seq_fa_len_circular__195841_194612

65. b-ketoacyl synthetase (C15:0) (rxn13669_c0), EC 2.3.1.179, 2.3.1.41
   15 H+ + 10 NADPH + 5 Malonyl-acyl-carrierprotein- + Fatty Acid (n-C5:0 ACP) → 5 H2O + 10 NADP + 5 CO2 + 5 ACP + pentadecanoyl-ACP (n-C15:0ACP)  (cytosol)
   Genes: Cecum_out_p_ctg_gfa_seq_fa_len_circular__195841_194612

66. b-ketoacyl synthetase (Iso-C16:0) (rxn13671_c0), EC 2.3.1.179, 2.3.1.41
   15 H+ + 10 NADPH + 5 Malonyl-acyl-carrierprotein- + Iso-C6:0 ACP → 5 H2O + 10 NADP + 5 CO2 + 5 ACP + Iso-C16:0 ACP  (cytosol)
   Genes: Cecum_out_p_ctg_gfa_seq_fa_len_circular__195841_194612

67. b-ketoacyl synthetase (C17:0) (rxn13673_c0), EC 2.3.1.179, 2.3.1.41
   18 H+ + 12 NADPH + 6 Malonyl-acyl-carrierprotein- + Fatty Acid (n-C5:0 ACP) → 6 H2O + 12 NADP + 6 CO2 + 6 ACP + heptadecanoyl-ACP (n-C17:0ACP)  (cytosol)
   Genes: Cecum_out_p_ctg_gfa_seq_fa_len_circular__195841_194612

68. MALONYL-ACPDECARBOX-RXN (rxn27984_c0), EC 2.3.1.179, 2.3.1.41
   H+ + Malonyl-acyl-carrierprotein- → CO2 + Acetyl-ACP  (cytosol)
   Genes: Cecum_out_p_ctg_gfa_seq_fa_len_circular__195841_194612

69. Acyl-[acyl-carrier-protein]:malonyl-[acyl-carrier-protein] C-acyltransferase (decarboxylating) (rxn05347_c0), EC 2.3.1.179, 2.3.1.41
   H+ + Malonyl-acyl-carrierprotein- + Acetyl-ACP → CO2 + Acetoacetyl-ACP + ACP  (cytosol)
   Genes: Cecum_out_p_ctg_gfa_seq_fa_len_circular__195841_194612 or Cecum_out_p_ctg_gfa_seq_fa_len_circular__198476_197550 or Cecum_out_p_ctg_gfa_seq_fa_len_circular__73314_72046
   KEGG R04355; MetaNetX MNXR100912

70. RXN-9548 (rxn34724_c0), EC 3.1.2.14
   H2O + Stearoyl-[acyl-carrier protein] → H+ + ACP + ocdca  (cytosol)

Genes: Cecum_out_p_ctg_gfa_seq_fa_len_circular__73314_72046, Cecum_out_p_ctg_gfa_seq_fa_len_circular__195841_194612, Cecum_out_p_ctg_gfa_seq_fa_len_circular__198476_197550, Cecum_out_p_ctg_gfa_seq_fa_len_circular__1487018_1489249, Cecum_out_p_ctg_gfa_seq_fa_len_circular__741189_743138